76123.5 (emmamglass/PATHGENN): genome-scale metabolic model of Hoylesella enoeca
File 76123.5.sbml in the GitHub repository emmamglass/PATHGENN.

The model has 850 reactions, 915 metabolites and 588 genes. Metabolites by compartment: cytosol 865, extracellular 50.
The model file names no subsystems; reactions are grouped by the subsystem or pathway that their identifiers have in BiGG, VMH, KEGG or MetaCyc, so a group may be only a fragment of its pathway.

Subsystems (reactions, genes):
- Reactions with no subsystem: 86, 84
- Purine metabolism: 68, 55
- Pyrimidine metabolism: 58, 49
- Exchange and demand reactions: 51, 0
- Transport: 44, 0
- Fatty acid biosynthesis: 41, 22
- Cysteine and methionine metabolism: 20, 19
- Porphyrin and chlorophyll metabolism: 19, 20
- Ubiquinone and other terpenoid-quinone biosynthesis: 19, 16
- Glycolysis / Gluconeogenesis: 19, 28
- Phenylalanine, tyrosine and tryptophan biosynthesis: 18, 17
- Glycine, serine and threonine metabolism: 17, 21
- Lipopolysaccharide biosynthesis: 16, 19
- Arginine and proline metabolism: 15, 12
- One carbon pool by folate: 15, 9
- Folate biosynthesis: 13, 14
- Nicotinate and nicotinamide metabolism: 13, 17
- Fructose and mannose metabolism: 12, 21
- Amino sugar and nucleotide sugar metabolism: 12, 23
- Pentose phosphate pathway: 12, 13
- Lysine biosynthesis: 12, 12
- Terpenoid backbone biosynthesis: 11, 9
- Riboflavin metabolism: 10, 10
- Alanine, aspartate and glutamate metabolism: 10, 12
- Drug metabolism - other enzymes: 9, 9
- Galactose metabolism: 9, 13
- Valine, leucine and isoleucine degradation: 9, 4
- Glycerophospholipid metabolism: 9, 8
- Chlorocyclohexane and chlorobenzene degradation: 9, 4
- Pantothenate and CoA biosynthesis: 8, 6
- Starch and sucrose metabolism: 8, 13
- Pyruvate metabolism: 7, 9
- Selenocompound metabolism: 7, 17
- Phenylalanine metabolism: 7, 11
- Thiamine metabolism: 7, 11
- Peptidoglycan biosynthesis: 6, 8
- Nitrogen metabolism: 6, 11
- Propanoate metabolism: 5, 5
- Streptomycin biosynthesis: 5, 11
- Citrate cycle (TCA cycle): 5, 11
- Glyoxylate and dicarboxylate metabolism: 5, 8
- Histidine metabolism: 5, 7
- Carotenoid biosynthesis: 5, 1
- Fatty Acid Degradation: 4, 2
- Sulfur metabolism: 4, 2
- Pentose and glucuronate interconversions: 4, 4
- Chloroalkane and chloroalkene degradation: 4, 3
- Toluene degradation: 4, 4
- Methane metabolism: 3, 4
- fatty acid beta-oxidation II (peroxisome): 3, 2
- beta-Alanine metabolism: 3, 3
- Glutathione metabolism: 3, 6
- Inositol phosphate metabolism: 3, 3
- Vitamin B6 metabolism: 3, 2
- Sphingolipid metabolism: 3, 9
- D-Glutamine and D-glutamate metabolism: 3, 3
- D-Alanine metabolism: 3, 4
- Biotin metabolism: 3, 2
- Lipoic acid metabolism: 3, 2
- superpathway of phospholipid biosynthesis I (bacteria): 3, 0
- Carbon fixation in photosynthetic organisms: 2, 3
- Cyanoamino acid metabolism: 2, 3
- Phenylpropanoid biosynthesis: 2, 4
- Taurine and hypotaurine metabolism: 2, 2
- Arachidonic acid metabolism: 2, 2
- Fluorobenzoate degradation: 2, 3
- Tryptophan metabolism: 2, 3
- Aminobenzoate degradation: 2, 3
- Glycerolipid metabolism: 2, 4
- capsaicin biosynthesis: 2, 0
- Biosynthesis of unsaturated fatty acids: 1, 4
- molybdenum cofactor biosynthesis: 1, 2
- C5-Branched dibasic acid metabolism: 1, 2
- Glycosphingolipid biosynthesis - ganglio series: 1, 6
- Polyketide sugar unit biosynthesis: 1, 1
- Rapoport-Luebering glycolytic shunt: 1, 1
- N-Glycan biosynthesis: 1, 4
- superpathway of (Kdo)2-lipid A biosynthesis: 1, 1
- pyruvate fermentation to acetate and lactate I: 1, 1
- superpathway of cytosolic glycolysis (plants), pyruvate dehydrogenase and TCA cycle: 1, 1
- lactose degradation II: 1, 6
- enterobacterial common antigen biosynthesis: 1, 3
- superpathway of seleno-compound metabolism: 1, 1
- Caprolactam degradation: 1, 2
- beta-alanine biosynthesis II: 1, 2
- Styrene degradation: 1, 2
- Polycyclic aromatic hydrocarbon degradation: 1, 1
- dTDP-3-acetamido-alpha-D-fucose biosynthesis: 1, 1
- Ascorbate and aldarate metabolism: 1, 1
- 1D-myo-inositol hexakisphosphate biosynthesis III (Spirodela polyrrhiza): 1, 1
- Kdo transfer to lipid IVA III (Chlamydia): 1, 2
- Tyrosine metabolism: 1, 1
- Biosynthesis of ansamycins: 1, 1
- Phosphonate and phosphinate metabolism: 1, 1
- nitrogen fixation II (flavodoxin): 1, 0
- iron reduction and absorption: 1, 0
- nitrite-dependent anaerobic methane oxidation: 1, 0
- Valine, leucine and isoleucine biosynthesis: 1, 0
- L-lysine biosynthesis I: 1, 0
- nitrate reduction I (denitrification): 1, 0
- 1,3-propanediol biosynthesis (engineered): 1, 0
- assimilatory sulfate reduction II: 1, 0

Biomass reaction Biomass Reaction: 0.4 Protein biosynthesis + 0.15 RNA transcription + 0.05 DNA replication + 0.05 Lipid + 0.2 Cofactor Pool + 20 H2O + 20 ATP => Biomass + 20 ADP + 20 Phosphate